AGORA2 Escherichia coli O103H25 str NIPH 11060424: Purine synthesis
Organism: Escherichia coli O103H25 str NIPH 11060424
13 reactions and 13 genes.

1. adenylsuccinate lyase, EC 4.3.2.2
   N6-(1,2-Dicarboxyethyl)-AMP ⇌ AMP + Fumarate  (cytosol)
   Genes: (M3E_RS0105975 or WP_000423729.1) or (M3E_RS0105975 or WP_000423729.1)
   Rhea 16856; KEGG R01083; MetaNetX MNXR95493

2. adenylosuccinate lyase, EC 4.3.2.2
   (S)-2-[5-Amino-1-(5-phospho-D-ribosyl)imidazole-4-carboxamido]succinate ⇌ 5-Amino-1-(5-Phospho-D-ribosyl)imidazole-4-carboxamide + Fumarate  (cytosol)
   Genes: (WP_000423729.1 or M3E_RS0105975) or (M3E_RS0105975 or WP_000423729.1)
   MetaNetX MNXR95494

3. Phosphoribosylaminoimidazolecarboxamide Formyltransferase, EC 2.1.2.3
   10-Formyltetrahydrofolate + 5-Amino-1-(5-Phospho-D-ribosyl)imidazole-4-carboxamide ⇌ 5-Formamido-1-(5-phospho-D-ribosyl)imidazole-4-carboxamide + 5,6,7,8-Tetrahydrofolate  (cytosol)
   Genes: 1101440.4.4390_12.peg
   Rhea 22195; KEGG R04560; MetaNetX MNXR95639

4. IMP Cyclohydrolase, EC 2.1.2.3, 3.5.4.10
   H2O + IMP ⇌ 5-Formamido-1-(5-phospho-D-ribosyl)imidazole-4-carboxamide  (cytosol)
   Genes: 1101440.4.4390_12.peg
   Rhea 18448; KEGG R01127; MetaNetX MNXR100783

5. Glutamine Phosphoribosyldiphosphate Amidotransferase, EC 2.4.2.14
   L-glutamine + H2O + 5-Phospho-alpha-D-ribose 1-diphosphate → L-glutamate + Diphosphate + 5-Phospho-beta-D-ribosylamine  (cytosol)
   Genes: 1101440.4.2436.peg
   Rhea 14908; KEGG R01072; MetaNetX MNXR100287

6. phosphoribosylglycinamide synthetase, EC 6.3.4.13
   ATP + Glycine + 5-Phospho-beta-D-ribosylamine → ADP + N1-(5-Phospho-D-ribosyl)glycinamide + H+ + phosphate  (cytosol)
   Genes: 1101440.4.4389.peg
   MetaNetX MNXR69784

7. phosphoribosylglycinamide formyltransferase, irreversible, EC 2.1.2.2
   10-Formyltetrahydrofolate + N1-(5-Phospho-D-ribosyl)glycinamide → N2-Formyl-N1-(5-phospho-D-ribosyl)glycinamide + H+ + 5,6,7,8-Tetrahydrofolate  (cytosol)
   Genes: 1101440.4.1878_4.peg or 1101440.4.2723_3.peg
   MetaNetX MNXR2551

8. Phosphoribosylformylglycinamidine Synthase, EC 6.3.5.3
   ATP + N2-Formyl-N1-(5-phospho-D-ribosyl)glycinamide + L-glutamine + H2O → ADP + 2-(Formamido)-N1-(5-phospho-D-ribosyl)acetamidine + L-glutamate + H+ + phosphate  (cytosol)
   Genes: 1101440.4.2832_5_6.peg or 1101440.4.2832_5_6.peg
   MetaNetX MNXR103165

9. phosphoribosylaminoimidazole synthase, EC 6.3.3.1
   ATP + 2-(Formamido)-N1-(5-phospho-D-ribosyl)acetamidine → ADP + 5-amino-1-(5-phospho-D-ribosyl)imidazole + 2 H+ + phosphate  (cytosol)
   Genes: 1101440.4.2722_8.peg
   MetaNetX MNXR103157

10. Phosphoribosylaminoimidazole carboxylase, EC 4.1.1.21
   5-amino-1-(5-phospho-D-ribosyl)imidazole + ATP + Bicarbonate → 5-amino-1-(5-phospho-D-ribosyl)imidazole-4-carboxylate + ADP + H+ + phosphate  (cytosol)
   Genes: 1101440.4.523_9.peg
   MetaNetX MNXR79878

11. phosphoribosylaminoimidazolesuccinocarboxamide synthase, EC 6.3.2.6
   5-amino-1-(5-phospho-D-ribosyl)imidazole-4-carboxylate + L-aspartate + ATP → (S)-2-[5-Amino-1-(5-phospho-D-ribosyl)imidazole-4-carboxamido]succinate + ADP + H+ + phosphate  (cytosol)
   Genes: 1101440.4.2705_10.peg
   MetaNetX MNXR103158

12. GAR transformylase-T, EC 2.1.2.-
   ATP + Formate + N1-(5-Phospho-D-ribosyl)glycinamide → ADP + N2-Formyl-N1-(5-phospho-D-ribosyl)glycinamide + H+ + phosphate  (cytosol)
   Genes: M3E_RS0109460
   MetaNetX MNXR2552

13. Insosine Kinase, EC 2.7.1.73
   ATP + Inosine → ADP + H+ + IMP  (cytosol)
   Genes: M3E_RS0102280
   Rhea 21143; KEGG R01131; MetaNetX MNXR100845